One subsystem of . (ModelSEED/MicrobiomeNotebooks), a genome-scale metabolic model of Ligilactobacillus ruminis ATCC 25644: 3 reactions and 3 genes.
The model file names no subsystems; reactions are grouped by the subsystem or pathway that their identifiers have in BiGG, VMH, KEGG or MetaCyc, so a group may be only a fragment of its pathway.

reaction | equation | compartment | EC | gene rule | PMID
UTP:alpha-D-glucose-1-phosphate uridylyltransferase | UTP + Glucose-1-phosphate → PPi + UDP-glucose | cytosol | 2.7.7.9 | HPANHD_03900 | -
UDP-glucose:NAD+ 6-oxidoreductase | H2O + 2 NAD + UDP-glucose ⇌ 2 NADH + 3 H+ + UDPglucuronate | cytosol | 1.1.1.22 | HPANHD_00515 | -
L-Arabitol:NADP+ 1-oxidoreductase | NADP + L-Lyxitol ⇌ NADPH + H+ + L-Arabinose | cytosol | 1.1.1.21 | HPANHD_02935 | -

Genes: HPANHD_00515, HPANHD_03900, HPANHD_02935

Subsystem: Pentose and glucuronate interconversions